Pyrimidine synthesis in Bacteroides clarus YIT 12056
Subsystem of AGORA2 Bacteroides clarus YIT 12056, a genome-scale metabolic model of Bacteroides clarus YIT 12056, version 2.01. It holds 12 reactions and 17 genes.

1. Carbamoyl-Phosphate Synthase (Glutamine-Hydrolysing) (CBPS), EC 6.3.5.5
   2 ATP + L-glutamine + H2O + Bicarbonate → 2 ADP + Carbamoyl phosphate + L-glutamate + 2 H+ + phosphate  (cytosol)
   Genes: 762984.3.2541_1.peg or 762984.3.3062_4.peg or 762984.3.3063_1.peg

2. aspartate carbamoyltransferase (ASPCT), EC 2.1.3.2
   L-aspartate + Carbamoyl phosphate → N-Carbamoyl-L-aspartate + H+ + phosphate  (cytosol)
   Genes: 762984.3.776_5.peg

3. Dihydroorotase (DHORTS), EC 3.5.2.3
   (S)-dihydroorotate + H2O ⇌ N-Carbamoyl-L-aspartate + H+  (cytosol)
   Genes: 762984.3.328_6.peg

4. CTP Synthase (Glutamine) (CTPS2), EC 6.3.4.2
   ATP + L-glutamine + H2O + UTP → ADP + CTP + L-glutamate + 2 H+ + phosphate  (cytosol)
   Genes: 762984.3.807_19.peg

5. Fumarate dependent DHORD (DHORDfum), EC 1.3.98.1
   (S)-dihydroorotate + Fumarate → Orotate + Succinate  (cytosol)
   Genes: 762984.3.664_9.peg or 762984.3.665_8.peg

6. Orotidine-5-phosphate pyrophosphate phosphoribosyltransferase (OROTPT), EC 2.4.2.10
   Orotate + 5-Phospho-alpha-D-ribose 1-diphosphate → Orotidine 5-phosphate + Diphosphate  (cytosol)
   Genes: 762984.3.1619_13.peg

7. Orotidine-5-Phosphate Decarboxylase (OMPDC), EC 4.1.1.23
   H+ + Orotidine 5-phosphate → CO2 + UMP  (cytosol)
   Genes: 762984.3.2396_14.peg

8. thymidine kinase GTPThymidine (TMDK2), EC 2.7.1.21
   GTP + Thymidine → dTMP + GDP + H+  (cytosol)

9. Uridine Kinase (ATP:Uridine) (URIK1), EC 2.7.1.213, 2.7.1.48
   ATP + Uridine → ADP + H+ + UMP  (cytosol)
   Genes: g.3280.peg.1957 or g.3280.peg.1369

10. uridine kinase (GTP:Uridine) (URIK2), EC 2.7.1.48
   GTP + Uridine → GDP + H+ + UMP  (cytosol)
   Genes: g.3280.peg.1957 or g.3280.peg.1369

11. uridine kinase (ITP:Uridine) (URIK3), EC 2.7.1.48
   ITP(3-) + Uridine → H+ + IDP(3-) + UMP  (cytosol)
   Genes: g.3280.peg.1957 or g.3280.peg.1369

12. yUMP synthetase (YUMPS), EC 4.2.1.70
   alpha-D-Ribose 5-phosphate + uracil ⇌ H2O + Pseudouridine 5-phosphate  (cytosol)
   Genes: (g.3280.peg.180 and g.3280.peg.1494) or (g.3280.peg.623 and unknown genes and g.3280.peg.133 and unknown gene and g.3280.peg.2852)

Genes: 762984.3.776_5.peg, 762984.3.2541_1.peg, 762984.3.3062_4.peg, 762984.3.3063_1.peg, 762984.3.807_19.peg, 762984.3.664_9.peg, 762984.3.665_8.peg, 762984.3.328_6.peg, 762984.3.2396_14.peg, 762984.3.1619_13.peg, g.3280.peg.1957, g.3280.peg.1369, g.3280.peg.180, g.3280.peg.1494, g.3280.peg.623, g.3280.peg.133, g.3280.peg.2852